360807.0 (lanl/friendlyNets): Glycolysis / Gluconeogenesis
Organism: Roseburia inulinivorans
13 reactions and 22 genes.
The model file names no subsystems; reactions are grouped by the subsystem or pathway that their identifiers have in BiGG, VMH, KEGG or MetaCyc, so a group may be only a fragment of its pathway.

- Oxaloacetate + ATP => CO2 + Phosphoenolpyruvate + ADP in the cytosol. ATP:oxaloacetate carboxy-lyase (transphosphorylating;phosphoenolpyruvate-forming) (EC 4.1.1.49), encoded by WP_021922123.1.
- 2-Phospho-D-glycerate <=> H2O + Phosphoenolpyruvate in the cytosol. 2-phospho-D-glycerate hydro-lyase (phosphoenolpyruvate-forming) (EC 4.2.1.11), encoded by WP_118204107.1.
- Glyceraldehyde3-phosphate + NAD + Phosphate <=> 1,3-Bisphospho-D-glycerate + NADH + H+ in the cytosol. D-Glyceraldehyde-3-phosphate:NAD+ oxidoreductase(phosphorylating) (EC 1.2.1.12, 1.2.1.59), encoded by WP_007886419.1.
- ATP + 3-Phosphoglycerate <=> ADP + 1,3-Bisphospho-D-glycerate in the cytosol. ATP:3-phospho-D-glycerate 1-phosphotransferase (EC 2.7.2.3), encoded by WP_118204089.1.
- beta-D-Glucose 6-phosphate <=> D-fructose-6-phosphate in the cytosol. beta-D-Glucose 6-phosphate ketol-isomerase (EC 5.3.1.9), encoded by WP_118581413.1 or WP_118581000.1.
- NAD + L-Lactate <=> NADH + Pyruvate + H+ in the cytosol. (S)-Lactate:NAD+ oxidoreductase (EC 1.1.1.27), encoded by WP_021923771.1 or WP_055039073.1.
- ATP + Pyruvate => ADP + Phosphoenolpyruvate + H+ in the cytosol. ATP:pyruvate 2-O-phosphotransferase (EC 2.7.1.40), encoded by WP_118581693.1.
- Pyruvate + TPP + H+ => 2-Hydroxyethyl-ThPP + CO2 in the cytosol. pyruvate:thiamin diphosphate acetaldehydetransferase (decarboxylating) (EC 1.2.4.1, 2.2.1.6, 4.1.1.1), encoded by (WP_021922686.1 or WP_055040002.1) and (WP_055040183.1 or WP_118583196.1).
- Glyceraldehyde3-phosphate <=> Glycerone-phosphate in the cytosol. D-glyceraldehyde-3-phosphate aldose-ketose-isomerase (EC 5.3.1.1), encoded by WP_055302775.1 or WP_118581419.1.
- 2-Phospho-D-glycerate <=> 3-Phosphoglycerate in the cytosol. 2-Phospho-D-glycerate 2,3-phosphomutase (EC 5.4.2.1, 5.4.2.11, 5.4.2.12), encoded by WP_118583411.1 or WP_118582896.1.
- Ethanol + NAD <=> NADH + H+ + Acetaldehyde in the cytosol. Ethanol:NAD+ oxidoreductase (EC 1.1.1.1, 1.1.1.71), encoded by WP_118581870.1 or WP_118581045.1.
- H2O + NAD + Acetaldehyde => NADH + Acetate + 2 H+ in the cytosol. Acetaldehyde:NAD+ oxidoreductase (EC 1.2.1.3, 1.2.1.5), encoded by WP_118582404.1.
- D-Glucose <=> beta-D-Glucose in the cytosol. D-glucose 1-epimerase (EC 5.1.3.3), encoded by WP_118583323.1 or WP_118582355.1.